Cationic antimicrobial peptide (CAMP) resistance - Chlamydia pneumoniae J138
KEGG pathway cpj01503
Organism: Chlamydia pneumoniae J138 (Prokaryotes > Bacteria > Chlamydiota > Chlamydia)
Genes are placed on KEGG's reference pathway by orthology. The organism may not use every step.
Class: Human Diseases > Drug resistance: antimicrobial

[Interactions and regulation (reference wiring, genes placed by orthology)]
* lpxA [lpxA] activates KDO2-lipid A.

[Genes]
* amiA: N-acetylmuramoyl alanine amidase [K01448; EC 3.5.1.28]
* htrA: DO serine protease [K04771; EC 3.4.21.107]
* lpxA: acyl-carrier UDP-GlcNAc O-acyltransferase [K00677; EC 2.3.1.129]
